One subsystem of AGORA2 Micrococcus luteus SK58, a genome-scale metabolic model of Micrococcus luteus SK58, version 2.01: 13 reactions and 16 genes.
Reactions are grouped by the subsystem they have in other AGORA2 strains.

1. 3-deoxy-D-arabino-heptulosonate 7-phosphate synthetase, EC 4.1.2.15
   D-Erythrose 4-phosphate + H2O + Phosphoenolpyruvate → 2-Dehydro-3-deoxy-D-arabino-heptonate 7-phosphate + phosphate  (cytoplasm)
   Genes: unknown gene and HMPREF0569_RS02270 and unknown gene
   MetaNetX MNXR1486

2. 3-dehydroquinate synthase, EC 4.2.3.4
   2-Dehydro-3-deoxy-D-arabino-heptonate 7-phosphate → 3-Dehydroquinate + phosphate  (cytoplasm)
   Genes: HMPREF0569_RS08180
   MetaNetX MNXR1594

3. 3-dehydroquinate dehydratase, irreversible, EC 4.2.1.10
   3-Dehydroquinate → 3-Dehydroshikimate + H2O  (cytoplasm)
   Genes: HMPREF0569_RS09390
   MetaNetX MNXR55233

4. shikimate dehydrogenase, EC 1.1.1.25
   3-Dehydroshikimate + H+ + NADPH ⇌ NADP+ + Shikimate  (cytoplasm)
   Genes: HMPREF0569_RS08195
   MetaNetX MNXR55917

5. shikimate kinase, EC 2.7.1.71
   ATP + Shikimate → ADP + H+ + Shikimate 5-phosphate  (cytoplasm)
   Genes: 596312.3.1583_1.peg
   MetaNetX MNXR4842

6. 3-phosphoshikimate 1-carboxyvinyltransferase, EC 2.5.1.19
   Phosphoenolpyruvate + Shikimate 5-phosphate ⇌ 5-O-(1-Carboxyvinyl)-3-phosphoshikimate + phosphate  (cytoplasm)
   Genes: 596312.3.1767_6.peg
   MetaNetX MNXR4464

7. chorismate synthase, EC 4.2.3.5
   5-O-(1-Carboxyvinyl)-3-phosphoshikimate → chorismate + phosphate  (cytoplasm)
   Genes: 596312.3.1584_9.peg
   MetaNetX MNXR1160

8. chorismate mutase, EC 5.4.99.5
   chorismate → Prephenate  (cytoplasm)
   Genes: 596312.3.563_10.peg
   MetaNetX MNXR1159

9. L-arogenate:2-oxoglutarate aminotransferase, EC 2.6.1.57
   L-Arogenate + Oxaloacetate ⇌ L-aspartate + Prephenate  (cytoplasm)
   Genes: 596312.3.1268_21.peg or 596312.3.1801_20.peg or 596312.3.2081_21.peg or 596312.3.2112_17.peg or 596312.3.521_21.peg
   MetaNetX MNXR8691

10. prephenate dehydratase, EC 4.2.1.51
   H+ + Prephenate → CO2 + H2O + keto-phenylpyruvate  (cytoplasm)
   Genes: 596312.3.2323_13.peg
   MetaNetX MNXR4404

11. Phenylalanine Transaminase, EC 2.6.1.1, 2.6.1.42, 2.6.1.5, 2.6.1.57, 2.6.1.58, 2.6.1.9
   2-Oxoglutarate + L-phenylalanine ⇌ L-glutamate + keto-phenylpyruvate  (cytoplasm)
   Genes: 596312.3.1268_21.peg or 596312.3.1801_20.peg or 596312.3.2081_21.peg or 596312.3.2112_17.peg or 596312.3.521_21.peg
   Rhea 25155; KEGG R00694; MetaNetX MNXR102631

12. Phenylacetate Coenzyme A Ligase, EC 6.2.1.30
   ATP + CoA + phenylacetate → AMP + phenylacetyl-CoA(4-) + Diphosphate  (cytoplasm)
   Genes: HMPREF0569_RS01480
   Rhea 20959; KEGG R02539; MetaNetX MNXR102315

13. Phenylpropanoate Dioxygenase, EC 1.14.12.19
   H+ + NADH + O2 + Phenylpropanoate → cis-3-(3-carboxyethyl)-3,5-cyclohexadiene-1,2-diol + NAD+  (cytoplasm)
   Genes: unknown gene and HMPREF0569_RS10825
   MetaNetX MNXR4410

Genes: 596312.3.563_10.peg, 596312.3.1584_9.peg, HMPREF0569_RS02270, HMPREF0569_RS08180, HMPREF0569_RS09390, 596312.3.1268_21.peg, 596312.3.1801_20.peg, 596312.3.2081_21.peg, 596312.3.2112_17.peg, 596312.3.521_21.peg, HMPREF0569_RS01480, 596312.3.2323_13.peg, HMPREF0569_RS10825, 596312.3.1767_6.peg, HMPREF0569_RS08195, 596312.3.1583_1.peg

Subsystem: Phenylalanine metabolism